446043.0 (lanl/friendlyNets): Reactions with no subsystem (part 1 of 2)
Organism: uncultured Lachnospira sp.
246 reactions and 196 genes.

reaction | equation | compartment | EC | gene rule | PMID
FACOAL160(ISO) | fa6 + ATP + CoA → AMP + fa6coa + PPi | cytosol | 6.2.1.3 | SCJ57351.1 | -
DNA replication | → DNA replication | cytosol | - | SCJ47011.1 or SCI90143.1 or (SCJ19496.1 and SCJ87764.1 and (SCJ11558.1 or SCJ06321.1) and SCJ37107.1 and (SCJ82131.1 or SCJ84748.1) and SCJ19325.1 and SCJ87723.1 and (SCJ25416.1 or SCJ76985.1) and SCJ54923.1 and SCI88420.1 and SCJ87713.1 and SCJ19291.1 and SCJ08556.1 and SCJ87753.1 and SCJ45695.1 and SCJ73730.1 and SCJ78714.1) | -
biomass | 0.00719528 Siroheme + 0.00719528 Mn2+ + 0.0251172 Phosphatidylglycerol dioctadecanoyl + 0.00309563 Stearoyllipoteichoic acid (n=24), linked, unsubstituted + 0.00309563 Stearoyllipoteichoic acid (n=24), linked, glucose substituted + 0.00719528 Heme + 0.0251172 Stearoylcardiolipin (B. subtilis) + 0.00309563 Stearoyllipoteichoic acid (n=24), linked, N-acetyl-D-glucosamine + 0.00309563 tcam + 0.00719528 GSH + 0.00309563 Stearoyllipoteichoic acid (n=24), linked, D-alanine substituted + 0.00719528 Cl- + 0.0116907 dGTP + 0.00719528 S-Adenosyl-L-methionine + 0.409331 Glycine + 0.176189 L-Phenylalanine + RNA transcription + Protein biosynthesis + 0.161028 L-Proline + 0.00719528 Calomide + 0.00719528 Tetrahydrofolate + 0.00719528 FAD + 0.0544956 L-Tryptophan + 0.0151845 TTP + 0.0424026 GTP + 0.00309563 glycerol teichoic acid (n=45), linked, unsubstituted + 0.11104 L-Tyrosine + 0.186842 L-Threonine + 0.267561 L-Alanine + 0.00719528 Sulfate + 0.0261242 CTP + 0.261005 L-Glutamine + 0.0251172 phosphatidylethanolamine dioctadecanoyl + 41.2914 ATP + 0.00719528 NADP + 0.056954 L-Cysteine + 0.00719528 Fe2+ + 0.00719528 BIOT + 0.193398 L-Arginine + 0.00719528 Putrescine + 0.34746 L-Leucine + 0.00719528 UDP-N-acetylglucosamine + 0.00719528 CoA + 0.00719528 ACP + 0.00719528 Spermidine + 0.148326 L-Aspartate + 0.00719528 TPP + 0.00309563 glycerol teichoic acid (n=45), linked, D-ala substituted + 0.00719528 Mg + 0.00309563 Bactoprenyl diphosphate + 0.00719528 NAD + DNA replication + 0.261005 L-Glutamate + 0.00309563 Peptidoglycan polymer (n subunits) + 0.0151845 dATP + 0.00719528 FMN + 0.00719528 Ca2+ + 0.00719528 K+ + 0.216753 L-Serine + 0.00719528 Zn2+ + 0.00719528 Menaquinone 8 + 0.307716 L-Valine + 0.148326 L-Asparagine + 41.257 H+ + 0.0819482 L-Histidine + 0.113498 L-Methionine + 0.0116907 dCTP + 0.00719528 Riboflavin + 0.270429 L-Isoleucine + 0.0282247 UTP + 0.00719528 5-Methyltetrahydrofolate + 0.00719528 fe3 + 0.323695 L-Lysine + 0.00719528 10-Formyltetrahydrofolate + 0.00309563 glycerol teichoic acid (n=45), linked, glucose substituted + 0.00719528 Ubiquinone-8 + 0.00719528 Co2+ + 0.00719528 Cu2+ + 0.00719528 Pyridoxal phosphate + 0.00719528 2-Demethylmenaquinone 8 → 0.00719528 Cobinamide + 0.00719528 apo-ACP + Biomass + 41.2498 Phosphate + 0.00719528 Dimethylbenzimidazole + 41.257 ADP + 0.0123825 Peptidoglycan polymer (n-1 subunits) + 45.354 H2O + 0.184897 PPi | cytosol | - | - | -
Teichoic acid (glucose substituted) export | Prenol-45n teichoic acid-glucose substituted + Peptidoglycan polymer (n-1 subunits) ⇌ glycerol teichoic acid (n=45), linked, glucose substituted + H+ + Undecaprenylphosphate | cytosol | 3.6.3.40 | SCJ20535.1 | -
Teichoic acid (unsubstituted) export | Prenol-45n teichoic acid + Peptidoglycan polymer (n-1 subunits) ⇌ glycerol teichoic acid (n=45), linked, unsubstituted + H+ + Undecaprenylphosphate | cytosol | 3.6.3.40 | SCJ20535.1 | -
Teichoic acid (D-alanine substituted) export | Prenol-45n teichoic acid-alanine substituted + Peptidoglycan polymer (n-1 subunits) ⇌ glycerol teichoic acid (n=45), linked, D-ala substituted + H+ + Undecaprenylphosphate | cytosol | 3.6.3.40 | SCJ20535.1 | -
Peptidoglycan subunit synthesis | Undecaprenyl-diphospho-N-acetylmuramoyl--N-acetylglucosamine-L-ala-D-glu-meso-2-6-diaminopimeloyl-D-ala-D-ala + Peptidoglycan polymer (n-1 subunits) ⇌ Bactoprenyl diphosphate + Peptidoglycan polymer (n subunits) | cytosol | - | SCJ46477.1 | -
aminopeptidase | gly-asp-L + H2O ⇌ Glycine + L-Aspartate | cytosol | 3.4.13.18 | SCI95703.1 or SCI95703.1 or SCJ71850.1 or SCJ83340.1 | -
Gly-Phe aminopeptidase | Gly-Phe + H2O ⇌ L-Phenylalanine + Glycine | cytosol | 3.4.11.2 | SCI95703.1 or SCI95703.1 or SCJ71850.1 or SCJ83340.1 | -
aminopeptidase | H2O + L-alanylglycine ⇌ L-Alanine + Glycine | cytosol | 3.4.13.18 | SCI95703.1 or SCI95703.1 or SCJ71850.1 or SCJ83340.1 | -
Gly-Try aminopeptidase | Gly-Tyr + H2O ⇌ L-Tyrosine + Glycine | cytosol | 3.4.11.2 | SCI95703.1 or SCI95703.1 or SCJ71850.1 or SCJ83340.1 | -
aminopeptidase | Gly-Gln + H2O ⇌ Glycine + L-Glutamine | cytosol | 3.4.13.18 | SCI95703.1 or SCI95703.1 or SCJ71850.1 or SCJ83340.1 | -
Gly-Cys aminopeptidase | Gly-Cys + H2O ⇌ Glycine + L-Cysteine | cytosol | 3.4.11.2 | SCI95703.1 or SCI95703.1 or SCJ71850.1 or SCJ83340.1 | -
methionyl aminopeptidase | gly-glu-L + H2O ⇌ L-Glutamate + Glycine | cytosol | - | SCI95703.1 or SCI95703.1 or SCJ71850.1 or SCJ83340.1 | -
10-Formyltetrahydrofolate:L-glutamate ligase (ADP-forming) | 10-Formyltetrahydrofolate + ATP + L-Glutamate → 10-Formyl-THF-L-glutamate + ADP + Phosphate + H+ | cytosol | 6.3.2.12, 6.3.2.17 | SCJ85070.1 and SCJ85070.1 | -
methionyl aminopeptidase | H2O + ala-L-glu-L ⇌ L-Glutamate + L-Alanine | cytosol | - | SCI95703.1 or SCI95703.1 or SCJ71850.1 or SCJ83340.1 | -
methionyl aminopeptidase | H2O + ala-L-Thr-L ⇌ L-Threonine + L-Alanine | cytosol | - | SCI95703.1 or SCI95703.1 or SCJ71850.1 or SCJ83340.1 | -
aminopeptidase | Ala-Gln + H2O ⇌ L-Alanine + L-Glutamine | cytosol | 3.4.13.18 | SCI95703.1 or SCI95703.1 or SCJ71850.1 or SCJ83340.1 | -
aminopeptidase | H2O + ala-L-asp-L ⇌ L-Alanine + L-Aspartate | cytosol | 3.4.13.18 | SCI95703.1 or SCI95703.1 or SCJ71850.1 or SCJ83340.1 | -
aminopeptidase | Ala-His + H2O ⇌ L-Alanine + L-Histidine | cytosol | 3.4.13.18 | SCI95703.1 or SCI95703.1 or SCJ71850.1 or SCJ83340.1 | -
methionyl aminopeptidase | met-L-ala-L + H2O + H+ ⇌ L-Alanine + L-Methionine | cytosol | - | SCI95703.1 or SCI95703.1 or SCJ71850.1 or SCJ83340.1 | -
L-methionine:thioredoxin-disulfide S-oxidoreductase [L-methionine (R)-S-oxide-forming] | H2O + L-Methionine + trdox ⇌ L-Methionine (R)-S-oxide + trdrd | cytosol | 1.8.4.14 | SCJ59506.1 | -
O3-acetyl-L-serine:thiosulfate 2-amino-2-carboxyethyltransferase (reducing, L-cysteine-forming) | H2S2O3 + O-Acetyl-L-serine + trdrd → Acetate + Sulfite + L-Cysteine + H+ + trdox | cytosol | 2.5.1.47, 2.5.1.49 | SCI89437.1 or SCI99889.1 | -
O-Succinyl-L-homoserine succinate-lyase (adding cysteine) | Cystathionine + Succinate + H+ ⇌ L-Cysteine + O-Succinyl-L-homoserine | cytosol | 2.5.1.48 | SCJ23432.1 | -
hydrogen peroxide reductase (thioredoxin) | H2O2 + trdrd → 2 H2O + trdox | cytosol | 1.11.1.- | SCJ84121.1 | -
aminopeptidase | H2O + Gly-Met ⇌ Glycine + L-Methionine | cytosol | 3.4.13.18 | SCI95703.1 or SCI95703.1 or SCJ71850.1 or SCJ83340.1 | -
Gly-Leu aminopeptidase | Gly-Leu + H2O ⇌ Glycine + L-Leucine | cytosol | 3.4.11.2 | SCI95703.1 or SCI95703.1 or SCJ71850.1 or SCJ83340.1 | -
methionyl aminopeptidase | H2O + gly-asn-L ⇌ Glycine + L-Asparagine | cytosol | - | SCI95703.1 or SCI95703.1 or SCJ71850.1 or SCJ83340.1 | -
Lysophospholipase L1 (2-acylglycerophosphoethanolamine, n-C16:1) (periplasm) | 1-Acyl-sn-glycero-3-phosphoethanolamine hexadec-9-enoyl + H2O ⇌ Glycerophosphoethanolamine + hexadecenoate + H+ | cytosol | 3.1.1.5 | SCJ19394.1 | -
Lysophospholipase L2 (2-acylglycerophosphoethanolamine, n-C12:0) | 2-Acyl-sn-glycero-3-phosphoethanolamine dodecanoyl + H2O ⇌ H+ + Glycerophosphoethanolamine + ddca | cytosol | 3.1.1.5 | SCJ19394.1 | -
Lysophospholipase L1 (2-acylglycerophosphoethanolamine, n-C18:1) (periplasm) | L-2-Lysophosphatidylethanolamine + H2O ⇌ H+ + Glycerophosphoethanolamine + octadecenoate | cytosol | 3.1.1.5 | SCJ19394.1 | -
Lysophospholipase L2 (2-acylglycerophosphoethanolamine, n-C16:0) | 2-Acyl-sn-glycero-3-phosphoethanolamine (n-C16:0) + H2O ⇌ Palmitate + H+ + Glycerophosphoethanolamine | cytosol | 3.1.1.5 | SCJ19394.1 | -
Lysophospholipase L1 (2-acylglycerophosphotidate, n-C16:0) (periplasm) | 1-hexadecanoyl-sn-glycerol 3-phosphate + H2O ⇌ 2 H+ + Glycerol-3-phosphate + Palmitate | cytosol | 3.1.1.5 | SCJ19394.1 | -
isopentadecanoyl-CDPdiacylglycerol:sn-glycerol-3-phosphate 3-phosphatidyltransferase | Glycerol-3-phosphate + CDP-1,2-diisopentadecanoylglycerol ⇌ Diisopentadecanoylphosphatidylglycerophosphate + CMP | cytosol | 2.7.8.5 | SCI84822.1 | -
Lysophospholipase L2 (2-acylglycerophosphotidate, n-C12:0) | 2-dodecanoyl-sn-glycerol 3-phosphate + H2O ⇌ ddca + 2 H+ + Glycerol-3-phosphate | cytosol | 3.1.1.5 | SCJ19394.1 | -
Lysophospholipase L1 (2-acylglycerophosphotidate, n-C12:0) (periplasm) | 1-dodecanoyl-sn-glycerol 3-phosphate + H2O ⇌ H+ + Glycerol-3-phosphate + ddca | cytosol | 3.1.1.5 | SCJ19394.1 | -
Lysophospholipase L2 (2-acylglycerophosphotidate, n-C18:1) | 2-octadec-11-enoyl-sn-glycerol 3-phosphate + H2O ⇌ octadecenoate + 2 H+ + Glycerol-3-phosphate | cytosol | 3.1.1.5 | SCJ19394.1 | -
Lysophospholipase L1 (2-acylglycerophosphotidate, n-C18:1) (periplasm) | 1-octadec-11-enoyl-sn-glycerol 3-phosphate + H2O ⇌ 2 H+ + Glycerol-3-phosphate + octadecenoate | cytosol | 3.1.1.5 | SCJ19394.1 | -
anteisopentadecanoyl-CDPdiacylglycerol:sn-glycerol-3-phosphate 3-phosphatidyltransferase | Glycerol-3-phosphate + CDP-1,2-dianteisopentadecanoylglycerol ⇌ Dianteisopentadecanoylphosphatidylglycerophosphate + CMP | cytosol | 2.7.8.5 | SCI84822.1 | -
Phosphatidylglycerol synthase (n-C16:0) | CDP-1,2-dihexadecanoylglycerol + Glycerol-3-phosphate ⇌ Phosphatidylglycerophosphate dihexadecanoyl + CMP | cytosol | 2.7.8.5 | SCI84822.1 | -
Phosphatidylglycerol synthase (n-C18:1) | CDP-1,2-dioctadec-11-enoylglycerol + Glycerol-3-phosphate ⇌ Phosphatidylglycerophosphate dioctadec-11-enoyl + CMP | cytosol | 2.7.8.5 | SCI84822.1 | -
Lysophospholipase L2 (2-acylglycerophosphotidate, n-C18:0) | 2-octadecanoyl-sn-glycerol 3-phosphate + H2O ⇌ ocdca + 2 H+ + Glycerol-3-phosphate | cytosol | 3.1.1.5 | SCJ19394.1 | -
Lysophospholipase L1 (2-acylglycerophosphotidate, n-C18:0) (periplasm) | 1-octadecanoyl-sn-glycerol 3-phosphate + H2O ⇌ H+ + Glycerol-3-phosphate + ocdca | cytosol | 3.1.1.5 | SCJ19394.1 | -
isohexadecanoyl-CDPdiacylglycerol:sn-glycerol-3-phosphate 3-phosphatidyltransferase | Glycerol-3-phosphate + CDP-1,2-diisohexadecanoylglycerol ⇌ Diisohexadecanoylphosphatidylglycerophosphate + CMP | cytosol | 2.7.8.5 | SCI84822.1 | -
Lysophospholipase L2 (2-acylglycerophosphotidate, n-C16:1) | 2-hexadec-9-enoyl-sn-glycerol 3-phosphate + H2O ⇌ 2 H+ + Glycerol-3-phosphate + hexadecenoate | cytosol | 3.1.1.5 | SCJ19394.1 | -
glycerol-3-phosphate acyltransferase (C12:0) | Glycerol-3-phosphate + Dodecanoyl-ACP → ACP + 1-dodecanoyl-sn-glycerol 3-phosphate | cytosol | 2.3.1.15 | SCJ60051.1 or SCJ45631.1 | -
acyl-[acyl-carrier-protein] synthetase  (n-C16:1) | ATP + ACP + hexadecenoate → Hexadecenoyl-ACP + PPi + AMP + 2 H+ | cytosol | 6.2.1.20 | SCJ60051.1 or SCJ45631.1 | -
laurate-[acyl-carrier-protein] ligase | ATP + ddca + ACP → PPi + AMP + H+ + Dodecanoyl-ACP | cytosol | 6.2.1.20 | SCJ60051.1 or SCJ45631.1 | -
acyl-[acyl-carrier-protein] synthetase  (n-C14:1) | ATP + ACP + tetradecenoate → PPi + AMP + 2 H+ + Tetradecenoyl-ACP | cytosol | 6.2.1.20 | SCJ60051.1 or SCJ45631.1 | -
glycerol-3-phosphate acyltransferase (C14:1) | Tetradecenoyl-ACP + 2 H+ + Glycerol-3-phosphate → ACP + 1-tetradec-7-enoyl-sn-glycerol 3-phosphate | cytosol | 2.3.1.15 | SCJ60051.1 or SCJ45631.1 | -
Lysophospholipase L1 (2-acylglycerophosphotidate, n-C14:1) (periplasm) | 1-tetradec-7-enoyl-sn-glycerol 3-phosphate + H2O → tetradecenoate + 2 H+ + Glycerol-3-phosphate | cytosol | 3.1.1.5 | SCJ19394.1 | -
Phosphatidylglycerol synthase (n-C18:0) | Glycerol-3-phosphate + CDP-1,2-dioctadecanoylglycerol ⇌ Phosphatidylglycerophosphate dioctadecanoyl + CMP | cytosol | 2.7.8.5 | SCI84822.1 | -
phosphatidylglycerol phosphate phosphatase (n-C18:0) | H2O + Phosphatidylglycerophosphate dioctadecanoyl → Phosphate + H+ + Phosphatidylglycerol dioctadecanoyl | cytosol | 3.1.3.27 | - | -
stearoyl-cardiolipin synthase | 2 Phosphatidylglycerol dioctadecanoyl → Glycerol + Stearoylcardiolipin (B. subtilis) | cytosol | - | - | -
Lysophospholipase L2 (2-acylglycerophosphotidate, n-C16:0) | 2-hexadecanoyl-sn-glycerol 3-phosphate + H2O ⇌ 2 H+ + Glycerol-3-phosphate + Palmitate | cytosol | 3.1.1.5 | SCJ19394.1 | -
Phosphatidylglycerol synthase (n-C14:1) | Glycerol-3-phosphate + CDP-1,2-ditetradec-7-enoylglycerol ⇌ Phosphatidylglycerophosphate ditetradec-7-enoyl + CMP | cytosol | 2.7.8.5 | SCI84822.1 | -
Lysophospholipase L2 (2-acylglycerophosphotidate, n-C14:0) | 2-tetradecanoyl-sn-glycerol 3-phosphate + H2O ⇌ 2 H+ + Glycerol-3-phosphate + Myristic acid | cytosol | 3.1.1.5 | SCJ19394.1 | -
Glycerophosphodiester phosphodiesterase (Glycerophosphoserine) | Glycerophosphoserine + H2O ⇌ L-Serine + H+ + Glycerol-3-phosphate | cytosol | 3.1.4.46 | SCI97565.1 or SCI95824.1 | -
isohexadecanoyl-CDPdiacylglycerol-serine O-phosphatidyltransferase | CDP-1,2-diisohexadecanoylglycerol + L-Serine → Diisohexadecanoylphosphatidylserine + CMP + 2 H+ | cytosol | 2.7.8.8 | SCJ67933.1 | -
isohexadecanoyl-phosphatidylserine decarboxylase | 2 H+ + Diisohexadecanoylphosphatidylserine → Diisohexadecanoylphosphatidylethanolamine + CO2 | cytosol | 4.1.1.65 | SCJ67951.1 | -
isotetradecanoyl-CDPdiacylglycerol-serine O-phosphatidyltransferase | CDP-1,2-diisotetradecanoylglycerol + L-Serine → Diisotetradecanoylphosphatidylserine + CMP + 2 H+ | cytosol | 2.7.8.8 | SCJ67933.1 | -
isotetradecanoyl-phosphatidylserine decarboxylase | 2 H+ + Diisotetradecanoylphosphatidylserine → Diisotetradecanoylphosphatidylethanolamine + CO2 | cytosol | 4.1.1.65 | SCJ67951.1 | -
Phosphatidylserine syntase (n-C14:0) | CDP-1,2-ditetradecanoylglycerol + L-Serine → phosphatidylserine ditetradecanoyl + CMP + 2 H+ | cytosol | 2.7.8.8 | SCJ67933.1 | -
Phosphatidylserine decarboxylase (n-C14:0) | 2 H+ + phosphatidylserine ditetradecanoyl → phosphatidylethanolamine ditetradecanoyl + CO2 | cytosol | 4.1.1.65 | SCJ67951.1 | -
Phosphatidylserine syntase (n-C16:1) | CDP-1,2-dihexadec-9-enoylglycerol + L-Serine → phosphatidylserine dihexadec-9-enoyl + CMP + 2 H+ | cytosol | 2.7.8.8 | SCJ67933.1 | -
Phosphatidylserine decarboxylase (n-C16:1) | 2 H+ + phosphatidylserine dihexadec-9-enoyl → phosphatidylethanolamine dihexadec-9enoyl + CO2 | cytosol | 4.1.1.65 | SCJ67951.1 | -
anteisopentadecanoyl-CDPdiacylglycerol-serine O-phosphatidyltransferase | CDP-1,2-dianteisopentadecanoylglycerol + L-Serine → Dianteisopentadecanoylphosphatidylserine + CMP + 2 H+ | cytosol | 2.7.8.8 | SCJ67933.1 | -
anteisopentadecanoyl-phosphatidylserine decarboxylase | 2 H+ + Dianteisopentadecanoylphosphatidylserine → Dianteisopentadecanoylphosphatidylethanolamine + CO2 | cytosol | 4.1.1.65 | SCJ67951.1 | -
anteisoheptadecanoyl-CDPdiacylglycerol-serine O-phosphatidyltransferase | CDP-1,2-dianteisoheptadecanoylglycerol + L-Serine → Dianteisoheptadecanoylphosphatidylserine + CMP + 2 H+ | cytosol | 2.7.8.8 | SCJ67933.1 | -
anteisoheptadecanoyl-phosphatidylserine decarboxylase | 2 H+ + Dianteisoheptadecanoylphosphatidylserine → Dianteisoheptadecanoylphosphatidylethanolamine + CO2 | cytosol | 4.1.1.65 | SCJ67951.1 | -
Phosphatidylserine syntase (n-C18:0) | L-Serine + CDP-1,2-dioctadecanoylglycerol → CMP + 2 H+ + phosphatidylserine dioctadecanoyl | cytosol | 2.7.8.8 | SCJ67933.1 | -
Phosphatidylserine decarboxylase (n-C18:0) | phosphatidylserine dioctadecanoyl + 2 H+ → phosphatidylethanolamine dioctadecanoyl + CO2 | cytosol | 4.1.1.65 | SCJ67951.1 | -
Phosphatidylserine syntase (n-C12:0) | L-Serine + CDP-1,2-didodecanoylglycerol → CMP + 2 H+ + phosphatidylserine didodecanoyl | cytosol | 2.7.8.8 | SCJ67933.1 | -
Phosphatidylserine decarboxylase (n-C12:0) | phosphatidylserine didodecanoyl + 2 H+ → phosphatidylethanolamine didodecanoyl + CO2 | cytosol | 4.1.1.65 | SCJ67951.1 | -
isopentadecanoyl-CDPdiacylglycerol-serine O-phosphatidyltransferase | L-Serine + CDP-1,2-diisopentadecanoylglycerol → CMP + 2 H+ + Diisopentadecanoylphosphatidylserine | cytosol | 2.7.8.8 | SCJ67933.1 | -
isopentadecanoyl-phosphatidylserine decarboxylase | Diisopentadecanoylphosphatidylserine + 2 H+ → Diisopentadecanoylphosphatidylethanolamine + CO2 | cytosol | 4.1.1.65 | SCJ67951.1 | -
isoheptadecanoyl-CDPdiacylglycerol-serine O-phosphatidyltransferase | CDP-1,2-diisoheptadecanoylglycerol + L-Serine → Diisoheptadecanoylphosphatidylserine + CMP + 2 H+ | cytosol | 2.7.8.8 | SCJ67933.1 | -
isoheptadecanoyl-phosphatidylserine decarboxylase | 2 H+ + Diisoheptadecanoylphosphatidylserine → Diisoheptadecanoylphosphatidylethanolamine + CO2 | cytosol | 4.1.1.65 | SCJ67951.1 | -
Phosphatidylserine syntase (n-C18:1) | L-Serine + CDP-1,2-dioctadec-11-enoylglycerol → phosphatidylserine dioctadec-11-enoyl + CMP + 2 H+ | cytosol | 2.7.8.8 | SCJ67933.1 | -
Phosphatidylserine decarboxylase (n-C18:1) | 2 H+ + phosphatidylserine dioctadec-11-enoyl → phosphatidylethanolamine dioctadec-11-enoyl + CO2 | cytosol | 4.1.1.65 | SCJ67951.1 | -
Phosphatidylserine syntase (n-C14:1) | L-Serine + CDP-1,2-ditetradec-7-enoylglycerol → CMP + 2 H+ + phosphatidylserine ditetradec-7-enoyl | cytosol | 2.7.8.8 | SCJ67933.1 | -
Phosphatidylserine decarboxylase (n-C14:1) | phosphatidylserine ditetradec-7-enoyl + 2 H+ → phosphatidylethanolamine ditetradec-7-enoyl + CO2 | cytosol | 4.1.1.65 | SCJ67951.1 | -
Phosphatidylserine syntase (n-C16:0) | L-Serine + CDP-1,2-dihexadecanoylglycerol → CMP + 2 H+ + phosphatidylserine dihexadecanoyl | cytosol | 2.7.8.8 | SCJ67933.1 | -
Phosphatidylserine decarboxylase (n-C16:0) | phosphatidylserine dihexadecanoyl + 2 H+ → phosphatidylethanolamine dihexadecanoyl + CO2 | cytosol | 4.1.1.65 | SCJ67951.1 | -
anteisoheptadecanoyl-CDPdiacylglycerol:sn-glycerol-3-phosphate 3-phosphatidyltransferase | Glycerol-3-phosphate + CDP-1,2-dianteisoheptadecanoylglycerol ⇌ Dianteisoheptadecanoylphosphatidylglycerophosphate + CMP | cytosol | 2.7.8.5 | SCI84822.1 | -
Phosphatidylglycerol synthase (n-C14:0) | Glycerol-3-phosphate + CDP-1,2-ditetradecanoylglycerol ⇌ Phosphatidylglycerophosphate ditetradecanoyl + CMP | cytosol | 2.7.8.5 | SCI84822.1 | -
isoheptadecanoyl-CDPdiacylglycerol:sn-glycerol-3-phosphate 3-phosphatidyltransferase | Glycerol-3-phosphate + CDP-1,2-diisoheptadecanoylglycerol ⇌ Diisoheptadecanoylphosphatidylglycerophosphate + CMP | cytosol | 2.7.8.5 | SCI84822.1 | -
glycerol-3-phosphate acyltransferase (C16:0) | Palmitoyl-ACP + 2 H+ + Glycerol-3-phosphate → ACP + 1-hexadecanoyl-sn-glycerol 3-phosphate | cytosol | 2.3.1.15 | SCJ60051.1 or SCJ45631.1 | -
Lysophospholipase L1 (2-acylglycerophosphotidate, n-C16:1) (periplasm) | 1-hexadec-9-enoyl-sn-glycerol 3-phosphate + H2O ⇌ 2 H+ + Glycerol-3-phosphate + hexadecenoate | cytosol | 3.1.1.5 | SCJ19394.1 | -
isotetradecanoyl-CDPdiacylglycerol:sn-glycerol-3-phosphate 3-phosphatidyltransferase | Glycerol-3-phosphate + CDP-1,2-diisotetradecanoylglycerol ⇌ Diisotetradecanoylphosphatidylglycerophosphate + CMP | cytosol | 2.7.8.5 | SCI84822.1 | -
Lysophospholipase L1 (2-acylglycerophosphotidate, n-C14:0) (periplasm) | H2O + 1-tetradecanoyl-sn-glycerol 3-phosphate ⇌ H+ + Glycerol-3-phosphate + Myristic acid | cytosol | 3.1.1.5 | SCJ19394.1 | -
Phosphatidylglycerol synthase (n-C12:0) | Glycerol-3-phosphate + CDP-1,2-didodecanoylglycerol ⇌ Phosphatidylglycerophosphate didodecanoyl + CMP | cytosol | 2.7.8.5 | SCI84822.1 | -
Phosphatidylglycerol synthase (n-C16:1) | Glycerol-3-phosphate + CDP-1,2-dihexadec-9-enoylglycerol ⇌ Phosphatidylglycerophosphate dihexadec-9-enoyl + CMP | cytosol | 2.7.8.5 | SCI84822.1 | -
Lysophospholipase L2 (2-acylglycerophosphoethanolamine, n-C14:0) | 2-Acyl-sn-glycero-3-phosphoethanolamine tetradecanoyl + H2O ⇌ Myristic acid + H+ + Glycerophosphoethanolamine | cytosol | 3.1.1.5 | SCJ19394.1 | -
Lysophospholipase L2 (2-acylglycerophosphoethanolamine, n-C18:1) | 2-Acyl-sn-glycero-3-phosphoethanolamine octadec-11-enoyl + H2O ⇌ H+ + Glycerophosphoethanolamine + octadecenoate | cytosol | 3.1.1.5 | SCJ19394.1 | -
Lysophospholipase L2 (2-acylglycerophosphoethanolamine, n-C18:0) | 2-Acyl-sn-glycero-3-phosphoethanolamine (n-C18:0) + H2O ⇌ H+ + Glycerophosphoethanolamine + ocdca | cytosol | 3.1.1.5 | SCJ19394.1 | -
Lysophospholipase L1 (2-acylglycerophosphoethanolamine, n-C14:0) (periplasm) | 1-Acyl-sn-glycero-3-phosphoethanolamine tetradecanoyl + H2O ⇌ H+ + Glycerophosphoethanolamine + Myristic acid | cytosol | 3.1.1.5 | SCJ19394.1 | -
Lysophospholipase L1 (2-acylglycerophosphoethanolamine, n-C12:0) (periplasm) | 1-Acyl-sn-glycero-3-phosphoethanolamine dodecanoyl + H2O ⇌ H+ + Glycerophosphoethanolamine + ddca | cytosol | 3.1.1.5 | SCJ19394.1 | -
Lysophospholipase L1 (2-acylglycerophosphoethanolamine, n-C16:0) (periplasm) | 1-Acyl-sn-glycero-3-phosphoethanolamine hexadecanoyl + H2O ⇌ H+ + Palmitate + Glycerophosphoethanolamine | cytosol | 3.1.1.5 | SCJ19394.1 | -
Lysophospholipase L1 (2-acylglycerophosphoglycerol, n-C16:0) (periplasm) | 1-Acyl-sn-glycero-3-phosphoglycerol hexadecanoyl + H2O ⇌ H+ + Palmitate + Glycerophosphoglycerol | cytosol | 3.1.1.5 | SCJ19394.1 | -
Lysophospholipase L2 (2-acylglycerophosphoglycerol, n-C16:0) | 2-Acyl-sn-glycero-3-phosphoglycerol hexadecanoyl + H2O ⇌ H+ + Palmitate + Glycerophosphoglycerol | cytosol | 3.1.1.5 | SCJ19394.1 | -
Glycerophosphodiester phosphodiesterase (Glycerophosphoglycerol) | Glycerophosphoglycerol + H2O → Glycerol + H+ + Glycerol-3-phosphate | cytosol | 3.1.4.46 | SCI97565.1 or SCI95824.1 | -
Lysophospholipase L1 (2-acylglycerophosphoglycerol, n-C16:1) (periplasm) | 1-Acyl-sn-glycero-3-phosphoglycerol hexadec-9-enoyl + H2O ⇌ H+ + Glycerophosphoglycerol + hexadecenoate | cytosol | 3.1.1.5 | SCJ19394.1 | -
Lysophospholipase L2 (2-acylglycerophosphoglycerol, n-C12:0) | 2-Acyl-sn-glycero-3-phosphoglycerol dodecanoyl + H2O ⇌ H+ + ddca + Glycerophosphoglycerol | cytosol | 3.1.1.5 | SCJ19394.1 | -
Lysophospholipase L1 (2-acylglycerophosphoglycerol, n-C12:0) (periplasm) | 1-Acyl-sn-glycero-3-phosphoglycerol dodecanoyl + H2O ⇌ H+ + ddca + Glycerophosphoglycerol | cytosol | 3.1.1.5 | SCJ19394.1 | -
Lysophospholipase L1 (2-acylglycerophosphoglycerol, n-C18:0) (periplasm) | 1-Acyl-sn-glycero-3-phosphoglycerol octadecanoyl + H2O ⇌ H+ + ocdca + Glycerophosphoglycerol | cytosol | 3.1.1.5 | SCJ19394.1 | -
Lysophospholipase L2 (2-acylglycerophosphoglycerol, n-C18:0) | 2-Acyl-sn-glycero-3-phosphoglycerol octadecanoyl + H2O ⇌ H+ + ocdca + Glycerophosphoglycerol | cytosol | 3.1.1.5 | SCJ19394.1 | -
Lysophospholipase L1 (2-acylglycerophosphoglycerol, n-C14:1) (periplasm) | 1-Acyl-sn-glycero-3-phosphoglycerol tetradec-7-enoyl + H2O ⇌ H+ + Glycerophosphoglycerol + tetradecenoate | cytosol | 3.1.1.5 | SCJ19394.1 | -
Lysophospholipase L2 (2-acylglycerophosphoglycerol, n-C14:0) | 2-Acyl-sn-glycero-3-phosphoglycerol tetradecanoyl + H2O ⇌ H+ + Glycerophosphoglycerol + Myristic acid | cytosol | 3.1.1.5 | SCJ19394.1 | -
Lysophospholipase L2 (2-acylglycerophosphoglycerol, n-C18:1) | 2-Acyl-sn-glycero-3-phosphoglycerol octadec-11-enoyl + H2O ⇌ H+ + Glycerophosphoglycerol + octadecenoate | cytosol | 3.1.1.5 | SCJ19394.1 | -
Lysophospholipase L1 (2-acylglycerophosphoglycerol, n-C14:0) (periplasm) | 1-Acyl-sn-glycero-3-phosphoglycerol tetradecanoyl + H2O ⇌ H+ + Glycerophosphoglycerol + Myristic acid | cytosol | 3.1.1.5 | SCJ19394.1 | -
Lysophospholipase L1 (2-acylglycerophosphoglycerol, n-C18:1) (periplasm) | 1-Acyl-sn-glycero-3-phosphoglycerol octadec-11-enoyl + H2O ⇌ H+ + Glycerophosphoglycerol + octadecenoate | cytosol | 3.1.1.5 | SCJ19394.1 | -
Lysophospholipase L2 (2-acylglycerophosphoglycerol, n-C16:1) | 2-Acyl-sn-glycero-3-phosphoglycerol hexadec-9-enoyl + H2O ⇌ H+ + Glycerophosphoglycerol + hexadecenoate | cytosol | 3.1.1.5 | SCJ19394.1 | -
fatty-acid--CoA ligase (hexadecenoate), peroxisomal | ATP + CoA + hexadecenoate → Hexadecenoyl-CoA + PPi + AMP | cytosol | - | SCJ57351.1 | -
Lysophospholipase L2 (2-acylglycerophosphoethanolamine, n-C16:1) | 2-Acyl-sn-glycero-3-phosphoethanolamine hexadec-9-enoyl + H2O ⇌ H+ + Glycerophosphoethanolamine + hexadecenoate | cytosol | 3.1.1.5 | SCJ19394.1 | -
Lysophospholipase L1 (2-acylglycerophosphoethanolamine, n-C14:1) (periplasm) | 1-Acyl-sn-glycero-3-phosphoethanolamine tetradec-7-enoyl + H2O ⇌ H+ + Glycerophosphoethanolamine + tetradecenoate | cytosol | 3.1.1.5 | SCJ19394.1 | -